acrylonitrile degradation I in an organism or community that the file does not name
Subsystem of GCA_030296915.1 (dienerlab/2026_strain_course), a genome-scale metabolic model of an organism or community that the file does not name. It holds 8 reactions and 1 gene.

- H2O + Acetamide → NH3 + Acetate in the cytosol. Acetamide amidohydrolase (EC 3.5.1.4), encoded by AP028031_1_601.
- H2O + H+ + 2-Phenylacetamide → NH3 + PACT in the cytosol. 2-phenylacetamide amidohydrolase (EC 3.5.1.4), encoded by AP028031_1_601.
- H2O + Indole-3-acetamide → NH3 + Indoleacetate in the cytosol. Indole-3-acetamide amidohydrolase (EC 3.5.1.4), encoded by AP028031_1_601.
- H2O + 4-Guanidinobutanamide → NH3 + 4-Guanidinobutanoate in the cytosol. 4-Guanidinobutanamide amidohydrolase (EC 3.5.1.4), encoded by AP028031_1_601.
- H2O + Acrylamide → NH3 + Acrylate in the cytosol. AMID5 (EC 3.5.1.4), encoded by AP028031_1_601.
- H2O + Benzamide → NH3 + Benzoate in the cytosol. Acylamide aminohydrolase (EC 3.5.1.4), encoded by AP028031_1_601.
- H2O + Monocarboxylic acid amide → NH3 + Carboxylic acid in the cytosol. Monocarboxylic acid amide amidohydrolase (EC 3.5.1.4), encoded by AP028031_1_601.
- H2O + Nicotinamide → NH3 + Niacin in the cytosol. Nicotinamidase (EC 3.5.1.4), encoded by AP028031_1_601.